One subsystem of AGORA2 Lachnoclostridium nov ERR1022387, a genome-scale metabolic model of Lachnoclostridium nov ERR1022387, version 2.01: 15 reactions and 11 genes.
Reactions are grouped by the subsystem they have in other AGORA2 strains.

- cytosine + H2O + H+ => Ammonium + uracil in the cytoplasm. Cytosine Deaminase (EC 3.5.4.1), encoded by ERR1022387.contigs.RAST.CDS.1511. Rhea 20608; KEGG R00974; MetaNetX MNXR96927.
- phosphate + Uridine <=> alpha-D-Ribose 1-phosphate + uracil in the cytoplasm. Pyrimidine-Nucleoside Phosphorylase (Uracil) (EC 2.4.2.2, 2.4.2.3), encoded by ERR1022387.contigs.RAST.CDS.603. Rhea 24391; KEGG R01876; MetaNetX MNXR103377.
- dCMP + H2O + H+ <=> dUMP + Ammonium in the cytoplasm. DCMP Deaminase (EC 3.5.4.12), encoded by ERR1022387.contigs.RAST.CDS.2378. Rhea 22927; KEGG R01663; MetaNetX MNXR97185.
- dUMP + H2O => Deoxyuridine + phosphate in the cytoplasm. 5-Nucleotidase (dUMP) (EC 3.1.3.5, 3.1.3.89), encoded by ERR1022387.contigs.RAST.CDS.1939 or ERR1022387.contigs.RAST.CDS.484 or ERR1022387.contigs.RAST.CDS.2818 or ERR1022387.contigs.RAST.CDS.22. Rhea 29358; KEGG R02102; MetaNetX MNXR102028.
- 5,6-dihydrouracil + H2O => N-carbamoyl-beta-alaninate + H+ in the cytoplasm. Dihydropyrimidinase (5, 6-Dihydrouracil) (EC 3.5.2.2), encoded by ERR1022387.contigs.RAST.CDS.1017. Rhea 16124; KEGG R02269; MetaNetX MNXR97432.
- 5,6-dihydrothymine + H2O => 3-Ureidoisobutyrate + H+ in the cytoplasm. Dihydropyrimidinase (Dihydrothymine) (EC 3.5.2.2), encoded by ERR1022387.contigs.RAST.CDS.1017. MetaNetX MNXR97433.
- dUTP + H2O => dUMP + H+ + Diphosphate in the cytoplasm. DUTP Diphosphatase (EC 3.6.1.-, 3.6.1.23, 3.6.1.9), encoded by ERR1022387.contigs.RAST.CDS.2704. Rhea 10251; KEGG R02100; MetaNetX MNXR97822.
- 5-Methylcytosine + H2O + H+ => Ammonium + Thymine in the cytoplasm. 5-Methylcytosine aminohydrolase (EC 3.5.4.1), encoded by ERR1022387.contigs.RAST.CDS.1511. MetaNetX MNXR83288.
- dCMP + H2O => Deoxycytidine + phosphate in the cytoplasm. 5-Nucleotidase (dCMP) (EC 3.1.3.5, 3.1.3.89), encoded by ERR1022387.contigs.RAST.CDS.22 or ERR1022387.contigs.RAST.CDS.2818 or ERR1022387.contigs.RAST.CDS.1939 or ERR1022387.contigs.RAST.CDS.484. Rhea 29366; KEGG R01664; MetaNetX MNXR102033.
- Deoxycytidine + H2O + H+ => Deoxyuridine + Ammonium in the cytoplasm. Deoxycytidine Deaminase (EC 3.5.4.5), encoded by ERR1022387.contigs.RAST.CDS.1887. Rhea 13436; KEGG R02485; MetaNetX MNXR97207.
- CMP + H2O => Cytidine + phosphate in the cytoplasm. 5-Nucleotidase (CMP) (EC 3.1.3.5, 3.1.3.91), encoded by ERR1022387.contigs.RAST.CDS.1939 or ERR1022387.contigs.RAST.CDS.484 or ERR1022387.contigs.RAST.CDS.2818 or ERR1022387.contigs.RAST.CDS.22. Rhea 29370; KEGG R00511; MetaNetX MNXR102034.
- Cytidine + H2O + H+ => Ammonium + Uridine in the cytoplasm. Cytidine Deaminase (EC 3.5.4.5), encoded by ERR1022387.contigs.RAST.CDS.1887. Rhea 16072; KEGG R01878; MetaNetX MNXR97039.
- dTMP + H2O => phosphate + Thymidine in the cytoplasm. 5-Nucleotidase (dTMP) (EC 3.1.3.35, 3.1.3.5, 3.1.3.89), encoded by ERR1022387.contigs.RAST.CDS.484 or ERR1022387.contigs.RAST.CDS.1939 or ERR1022387.contigs.RAST.CDS.2818 or ERR1022387.contigs.RAST.CDS.22. Rhea 11083; KEGG R01569; MetaNetX MNXR102035.
- H2O + P1,P4-Bis(5-uridyl) tetraphosphate; UppppU <=> 2 H+ + UMP + UTP in the cytoplasm. P1,P4-Bis(5-nucleosyl)-tetraphosphate nucleotidohydrolase (EC 3.6.1.17), encoded by ERR1022387.contigs.RAST.CDS.2365. MetaNetX MNXR73713.
- H2O + UMP => phosphate + Uridine in the cytoplasm. 5-Nucleotidase (UMP) (EC 3.1.3.5), encoded by ERR1022387.contigs.RAST.CDS.1939 or ERR1022387.contigs.RAST.CDS.484 or ERR1022387.contigs.RAST.CDS.2818 or ERR1022387.contigs.RAST.CDS.22. Rhea 29362; KEGG R00963; MetaNetX MNXR102032.

Subsystem: Pyrimidine catabolism